# Cardiolipin Biosynthesis CL(i-13:0/a-13:0/a-17:0/18:2(9Z,11Z))[rac] (SMP0357536)

Organism: Homo sapiens
Category: Metabolite Pathway / Metabolic

## Description
Cardiolipin (CL) is an important component of the inner mitochondrial membrane where it constitutes about 20% of the total lipid composition. It is essential for the optimal function of numerous enzymes that are involved in mitochondrial energy metabolism (Wikipedia). Cardiolipin biosynthesis occurs mainly in the mitochondria, but there also exists an alternative synthesis route for CDP-diacylglycerol that takes place in the endoplasmic reticulum. This second route may supplement this pathway. All membrane-localized enzymes are coloured dark green in the image. First, dihydroxyacetone phosphate (or glycerone phosphate) from glycolysis is used by the cytosolic enzyme glycerol-3-phosphate dehydrogenase [NAD(+)] to synthesize sn-glycerol 3-phosphate. Second, the mitochondrial outer membrane enzyme glycerol-3-phosphate acyltransferase esterifies an acyl-group to the sn-1 position of sn-glycerol 3-phosphate to form 1-acyl-sn-glycerol 3-phosphate (lysophosphatidic acid or LPA). Third, the enzyme 1-acyl-sn-glycerol-3-phosphate acyltransferase converts LPA into phosphatidic acid (PA or 1,2-diacyl-sn-glycerol 3-phosphate) by esterifying an acyl-group to the sn-2 position of the glycerol backbone. PA is then transferred to the inner mitochondrial membrane to continue cardiolipin synthesis. Fourth, magnesium-dependent phosphatidate cytidylyltransferase catalyzes the conversion of PA into CDP-diacylglycerol. Fifth, CDP-diacylglycerol--glycerol-3-phosphate 3-phosphatidyltransferase synthesizes phosphatidylglycerophosphate (PGP). Sixth, phosphatidylglycerophosphatase and protein-tyrosine phosphatase dephosphorylates PGP to form phosphatidylglycerol (PG). Last, cardiolipin synthase catalyzes the synthesis of cardiolipin by transferring a phosphatidyl group from a second CDP-diacylglycerol to PG. It requires a divalent metal cation cofactor.

## Reactions among these elements
1. Dihydroxyacetone phosphate + NADH => Glycerol 3-phosphate + NAD; enzyme: Glycerol-3-phosphate dehydrogenase [NAD(+)], cytoplasmic (GPD1)
2. Isotridecanoyl-CoA + Glycerol 3-phosphate => Coenzyme A + LysoPA(i-13:0/0:0); enzyme: Glycerol-3-phosphate acyltransferase (GPAM)
3. LysoPA(i-13:0/0:0) + Anteisotridecanoyl-CoA => PA(i-13:0/a-13:0) + Coenzyme A; enzyme: 1-Acyl-sn-glycerol-3-phosphate acyltransferase epsilon (AGPAT5)
4. Cytidine triphosphate + PA(i-13:0/a-13:0) => Pyrophosphate + CDP-DG(i-13:0/a-13:0); enzyme: Phosphatidate cytidylyltransferase 2 (CDS2)
5. CDP-DG(i-13:0/a-13:0) + Glycerol 3-phosphate => PGP(i-13:0/a-13:0) + Cytidine monophosphate; enzyme: CDP-diacylglycerol--glycerol-3-phosphate 3-phosphatidyltransferase, mitochondrial (PGS1)

## Proteins
Glycerol-3-phosphate dehydrogenase [NAD(+)], cytoplasmic (GPD1, P21695); 1-Acyl-sn-glycerol-3-phosphate acyltransferase epsilon (AGPAT5, Q9NUQ2); Phosphatidate cytidylyltransferase 2 (CDS2, O95674); CDP-diacylglycerol--glycerol-3-phosphate 3-phosphatidyltransferase, mitochondrial (PGS1, Q32NB8); Phosphatidylglycerophosphatase and protein-tyrosine phosphatase 1 (PTPMT1, Q8WUK0); Cardiolipin synthase (CRLS1, Q9UJA2); Glycerol-3-phosphate acyltransferase

## Genes in the diagram
GPAM

## Metabolites
Anteisotridecanoyl-CoA; CDP-DG(a-17:0/18:2(9Z,11Z)); CDP-DG(i-13:0/a-13:0); Coenzyme A; Cytidine monophosphate; Cytidine triphosphate; Dihydroxyacetone phosphate; Glycerol 3-phosphate; Hydrogen Ion; Isotridecanoyl-CoA; LysoPA(i-13:0/0:0); NAD; NADH; PA(i-13:0/a-13:0); PG(16:0/16:0); PGP(i-13:0/a-13:0); Phosphate; Pyrophosphate; Water

## References
PMID 16678169, PMID 21173190, PMID 22409430, PMID 16460752, PMID 24549054, PMID 7772607, PMID 14702039, PMID 17974005